One subsystem of SRR9274703.asm1 (Gibbons-Lab/2021_microbiome_course_data), a genome-scale metabolic model of an organism or community that the file does not name: 4 reactions and 3 genes.
The model file names no subsystems; reactions are grouped by the subsystem or pathway that their identifiers have in BiGG, VMH, KEGG or MetaCyc, so a group may be only a fragment of its pathway.

reaction | equation | compartment | EC | gene rule | PMID
Adenosine 5'-phosphosulfate reductase; | Adenosine 5'-phosphosulfate + Reduced thioredoxin => AMP + 2 H+ + Sulfite + Oxidized thioredoxin | cytosol | 1.8.4.10 | k141_128_62 or k141_76_77 | -
FMNH2 dependent monooxygenase | Reduced FMN + O2 + Taurine => Aminoacetaldehyde + FMN C17H19N4O9P + H2O + H+ + Sulfite | cytosol | - | - | -
Metanesulfonate reductase  NADPH2 | Methanethiol + 3 H2O + 3 Nicotinamide adenine dinucleotide phosphate <=> 4 H+ + Methanesulfonate + 3 Nicotinamide adenine dinucleotide phosphate - reduced | cytosol | 1.8.2.2 | - | -
Sulfite reductase (menaquinol) periplasmic | 2 H+ [periplasm] + 3 Menaquinol 8 [cytosol] + Sulfite [periplasm] => 3 H2O [periplasm] + Hydrogen sulfide [periplasm] + 3 Menaquinone 8 [cytosol] | several | - | k141_123_1 | -

Genes: k141_128_62, k141_76_77, k141_123_1

Subsystem: Sulfur metabolism